One subsystem of AGORA2 Escherichia coli EC4203, a genome-scale metabolic model of Escherichia coli EC4203, version 2.01: 184 reactions and 4 genes.

1. 1-hydroxy S-ibuprofen beta-glucuronidase
   1-hydroxy S-ibuprofen-glucuronide + H2O -> 1-hydroxy S-ibuprofen + D-glucuronate + H+  (cytosol)
   Genes: 1005523.3.2035_56.peg or 1005523.3.2036_56.peg

2. 1-OH-midazolam-glucuronide beta-glucuronidase
   1-OH-midazolam-glucuronide + H2O -> 1-OH-midazolam + D-glucuronate  (cytosol)
   Genes: 1005523.3.2035_56.peg or 1005523.3.2036_56.peg

3. 2-hydroxy-atorvastatin-acyl-glucuronide beta-glucuronidase
   2-hydroxy-atorvastatin-acyl-glucuronide + H2O -> 2-hydroxy-atorvastatin-acid / ortho-hydroxy-atorvastatin acid + D-glucuronate + H+  (cytosol)
   Genes: 1005523.3.2035_56.peg or 1005523.3.2036_56.peg

4. 2-hydroxy-atorvastatin-lactone-glucuronide beta-glucuronidase
   2-hydroxy-atorvastatin-lactone-glucuronide + H2O -> 2-hydroxy-atorvastatin-lactone / ortho-hydroxy-atorvastatin lactone + D-glucuronate  (cytosol)
   Genes: 1005523.3.2035_56.peg or 1005523.3.2036_56.peg

5. 2-hydroxy-S-ibuprofen beta-glucuronidase
   2-hydroxy S-ibuprofen-glucuronide + H2O -> 2-hydroxy-S-ibuprofen + D-glucuronate + H+  (cytosol)
   Genes: 1005523.3.2035_56.peg or 1005523.3.2036_56.peg

6. 2-Hydroxy Carbamazepine Glucuronide beta-glucuronidase
   2-Hydroxy Carbamazepine Glucuronide + H2O -> 2-Hydroxycarbamazepine + D-glucuronate  (cytosol)
   Genes: 1005523.3.2035_56.peg or 1005523.3.2036_56.peg

7. 2-Hydroxymetronidazole Glucuronide beta-glucuronidase
   2-Hydroxymetronidazole Glucuronide + H2O -> 2-Hydroxymetronidazole + D-glucuronate  (cytosol)
   Genes: 1005523.3.2035_56.peg or 1005523.3.2036_56.peg

8. 3-hydroxy S-ibuprofen beta-glucuronidase
   3-hydroxy S-ibuprofen-glucuronide + H2O -> 3-hydroxy S-ibuprofen + D-glucuronate + H+  (cytosol)
   Genes: 1005523.3.2035_56.peg or 1005523.3.2036_56.peg

9. 3-Hydroxy Carbamazepine Glucuronide beta-glucuronidase
   3-Hydroxy Carbamazepine Glucuronide + H2O -> 3-Hydroxycarbamazepine + D-glucuronate  (cytosol)
   Genes: 1005523.3.2035_56.peg or 1005523.3.2036_56.peg

10. 3-Hydroxydesloratadine Glucuronide beta-glucuronidase
   3-Hydroxydesloratadine Glucuronide + H2O -> 3-Hydroxydesloratadine + D-glucuronate  (cytosol)
   Genes: 1005523.3.2035_56.peg or 1005523.3.2036_56.peg

11. 3-Hydroxy N-Desethylamiodarone Glucuronide (3-Hydroxy_MDEA_Glc) (M15) beta-glucuronidase
   3-Hydroxy N-Desethylamiodarone Glucuronide (3-Hydroxy_MDEA_Glc) (M15) + H2O -> 3-Hydroxy N-Desethylamiodarone (3-Hydroxy_MDEA) (M8) + D-glucuronate  (cytosol)
   Genes: 1005523.3.2035_56.peg or 1005523.3.2036_56.peg

12. 3-Hydroxymorphinan O-Glucuronide beta-glucuronidase
   3-Hydroxymorphinan O-Glucuronide + H2O -> 3-Hydroxymorphinan + D-glucuronate  (cytosol)
   Genes: 1005523.3.2035_56.peg or 1005523.3.2036_56.peg

13. 4-Dehydroxytempol 1-O-Glucuronide beta-glucuronidase
   4-Dehydroxytempol 1-O-Glucuronide + H2O -> 4-Dehydroxytempol + D-glucuronate + H+  (cytosol)
   Genes: 1005523.3.2035_56.peg or 1005523.3.2036_56.peg

14. 4-OH-midazolam-glucuronide beta-glucuronidase
   4-OH-midazolam-glucuronide + H2O -> 4-OH-midazolam + D-glucuronate  (cytosol)
   Genes: 1005523.3.2035_56.peg or 1005523.3.2036_56.peg

15. 4-Hydroxydiclofenac Glucuronide beta-glucuronidase
   4-Hydroxydiclofenac Glucuronide + H2O -> 4-Hydroxydiclofenac + D-glucuronate + H+  (cytosol)
   Genes: 1005523.3.2035_56.peg or 1005523.3.2036_56.peg

16. 4-Hydroxybenzyl Ketoprofen Glucuronide beta-glucuronidase
   4-Hydroxybenzyl Ketoprofen Glucuronide + H2O -> 4-Hydroxybenzyl Ketoprofen + D-glucuronate + H+  (cytosol)
   Genes: 1005523.3.2035_56.peg or 1005523.3.2036_56.peg

17. 4-Hydroxy Levamisole Glucuronide beta-glucuronidase
   4-Hydroxy Levamisole Glucuronide + H2O -> 4-Hydroxy Levamisole (M1) + D-glucuronate  (cytosol)
   Genes: 1005523.3.2035_56.peg or 1005523.3.2036_56.peg

18. 4-Hydroxymethamphetamine Glucuronide beta-glucuronidase
   4-Hydroxymethamphetamine Glucuronide + H2O -> 4-Hydroxymethamphetamine + D-glucuronate + H+  (cytosol)
   Genes: 1005523.3.2035_56.peg or 1005523.3.2036_56.peg

19. 4-Hydroxypropranolol Glucuronide beta-glucuronidase
   4-Hydroxypropranolol Glucuronide + H2O -> 4-Hydroxypropanolol + D-glucuronate  (cytosol)
   Genes: 1005523.3.2035_56.peg or 1005523.3.2036_56.peg

20. 4-Hydroxy Triazolam Glucuronide beta-glucuronidase
   4-Hydroxy Triazolam Glucuronide + H2O -> 4-Hydroxytriazolam + D-glucuronate  (cytosol)
   Genes: 1005523.3.2035_56.peg or 1005523.3.2036_56.peg

21. 4-Hydroxyvoriconazole Glucuronide beta-glucuronidase
   4-Hydroxyvoriconazole Glucuronide + H2O -> 4-Hydroxyvoriconazole + D-glucuronate + H+  (cytosol)
   Genes: 1005523.3.2035_56.peg or 1005523.3.2036_56.peg

22. 5-hydroxy-fluvastatin-glucuronide beta-glucuronidase
   5-hydroxy-fluvastatin-glucuronide + H2O -> 5-hydroxy-fluvastatin + D-glucuronate  (cytosol)
   Genes: 1005523.3.2035_56.peg or 1005523.3.2036_56.peg

23. 5-Hydroxy-Sulfapyridine-O-Glucuronide beta-glucuronidase
   5-Hydroxy-Sulfapyridine-O-Glucuronide + H2O -> 5-Hydroxy-Sulfapyridine + D-glucuronate + H+  (cytosol)
   Genes: 1005523.3.2035_56.peg or 1005523.3.2036_56.peg

24. 6-beta-OH-gliclazide-glucuronide beta-glucuronidase
   6-beta-OH-gliclazide-glucuronide + H2O -> 6-beta-OH-gliclazide + D-glucuronate  (cytosol)
   Genes: 1005523.3.2035_56.peg or 1005523.3.2036_56.peg

25. 6-hydroxy-fluvastatin-glucuronide beta-glucuronidase
   6-hydroxy-fluvastatin-glucuronide + H2O -> 6-hydroxy-fluvastatin + D-glucuronate  (cytosol)
   Genes: 1005523.3.2035_56.peg or 1005523.3.2036_56.peg

26. 7-beta-OH-gliclazide beta-glucuronidase
   7-beta-OH-gliclazide-glucuronide + H2O -> 7-beta-OH-gliclazide + D-glucuronate  (cytosol)
   Genes: 1005523.3.2035_56.peg or 1005523.3.2036_56.peg

27. 7-hydroxy-Efavirenz Glucuronide beta-glucuronidase
   7-hydroxy-Efavirenz Glucuronide + H2O -> 7-hydroxy-Efavirenz + D-glucuronate + H+  (cytosol)
   Genes: 1005523.3.2035_56.peg or 1005523.3.2036_56.peg

28. 8 14-Dihydroxyefavirenz Glucuronide beta-glucuronidase
   8,14-Dihydroxyefavirenz Glucuronide + H2O -> 8,14-Dihydroxyefavirenz + D-glucuronate + H+  (cytosol)
   Genes: 1005523.3.2035_56.peg or 1005523.3.2036_56.peg

29. 8-hydroxy-Efavirenz Glucuronide beta-glucuronidase
   8-hydroxy-Efavirenz Glucuronide + H2O -> 8-hydroxy-Efavirenz + D-glucuronate + H+  (cytosol)
   Genes: 1005523.3.2035_56.peg or 1005523.3.2036_56.peg

30. 5-aminosalicylic acid acetylation
   5-Aminosalicylic Acid (Mesalamine) + Acetyl-CoA -> N-Acetyl-5-Aminosalicylic Acid + CoA  (cytosol)
   Genes: 1005523.3.1852_48.peg

31. Acetaminophen glucuronide beta-glucuronidase
   Acetaminophen glucuronide + H2O -> acetaminophen/ paracetamol + D-glucuronate  (cytosol)
   Genes: 1005523.3.2035_56.peg or 1005523.3.2036_56.peg

32. Acetaminophen Glucuronide beta-glucuronidase
   Acetaminophen Glucuronide + H2O -> acetaminophen/ paracetamol + D-glucuronate  (cytosol)
   Genes: 1005523.3.2035_56.peg or 1005523.3.2036_56.peg

33. Acetyl 4-Aminobenzoylglycine Glucuronide beta-glucuronidase
   Acetyl 4-Aminobenzoylglycine Glucuronide + H2O -> Acetyl 4-Aminobenzoylglycine + D-glucuronate  (cytosol)
   Genes: 1005523.3.2035_56.peg or 1005523.3.2036_56.peg

34. Glycerone Phosphate Phosphohydrolase (Fostamatinib), periplasmatic
   O2 [periplasm] + R788 (Fostamatinib) [periplasm] -> CO2 [periplasm] + H+ [cytosol] + phosphate [cytosol] + R406 [periplasm]

35. 4-Hydroxyalprazolam Glucuronide beta-glucuronidase
   4-Hydroxyalprazolam Glucuronide + H2O -> 4-Hydroxyalprazolam + D-glucuronate  (cytosol)
   Genes: 1005523.3.2035_56.peg or 1005523.3.2036_56.peg

36. Alpha-Hydroxyalprazolam Glucuronide beta-glucuronidase
   Alpha-Hydroxyalprazolam Glucuronide + H2O -> Alpha-Hydroxyalprazolam + D-glucuronate  (cytosol)
   Genes: 1005523.3.2035_56.peg or 1005523.3.2036_56.peg

37. Desmethylalfentanil Glucuronide (AM14 Glucuronide) beta-glucuronidase
   Desmethylalfentanil Glucuronide (AM14 Glucuronide) + H2O -> Desmethylalfentanil (AM14) + D-glucuronate + H+  (cytosol)
   Genes: 1005523.3.2035_56.peg or 1005523.3.2036_56.peg

38. AM1c-glucuronide (cyclosporine) beta-glucuronidase
   AM1c-glucuronide (cyclosporine) + H2O -> AM1c (cyclosporine) + D-glucuronate  (cytosol)
   Genes: 1005523.3.2035_56.peg or 1005523.3.2036_56.peg

39. N-(4-Hydroxyphenyl)Propanamide Glucuronide (AM5 Glucuronide) beta-glucuronidase
   N-(4-Hydroxyphenyl)Propanamide Glucuronide (AM5 Glucuronide) + H2O -> N-(4-Hydroxyphenyl)Propanamide (AM5) + D-glucuronate + H+  (cytosol)
   Genes: 1005523.3.2035_56.peg or 1005523.3.2036_56.peg

40. Desmethylnoralfentanil Glucuronide (AM6 Glucuronide) beta-glucuronidase
   Desmethylnoralfentanil Glucuronide (AM6 Glucuronide) + H2O -> Desmethylnoralfentanil (AM6) + D-glucuronate + H+  (cytosol)
   Genes: 1005523.3.2035_56.peg or 1005523.3.2036_56.peg

41. Carboxylamiodarone Glucuronide (M19) beta-glucuronidase
   Carboxylamiodarone Glucuronide (M19) + H2O -> Carboxylamiodarone (M12) + D-glucuronate + H+  (cytosol)
   Genes: 1005523.3.2035_56.peg or 1005523.3.2036_56.peg

42. Amiodarone Glucuronide (M16) beta-glucuronidase
   Amiodarone Glucuronide (M16) + H2O -> Amiodarone + D-glucuronate + H+  (cytosol)
   Genes: 1005523.3.2035_56.peg or 1005523.3.2036_56.peg

43. Amantadine M6 Glucuronide beta-glucuronidase
   Amantadine M6 Glucuronide + H2O -> Oxidation Product Of M3 M6 + D-glucuronate  (cytosol)
   Genes: 1005523.3.2035_56.peg or 1005523.3.2036_56.peg

44. 4-Aminobenzoylglycine Glucuronide beta-glucuronidase
   4-Aminobenzoylglycine Glucuronide + H2O -> 4-Aminobenzoylglycine + D-glucuronate  (cytosol)
   Genes: 1005523.3.2035_56.peg or 1005523.3.2036_56.peg

45. atorvastatin-acyl-glucuronide / G2 beta-glucuronidase
   atorvastatin-acyl-glucuronide / G2 -> atorvastatin-lactone + D-glucuronate  (cytosol)
   Genes: 1005523.3.2035_56.peg or 1005523.3.2036_56.peg

46. atorvastatin-ether-glucuronide -G1 beta-glucuronidase
   atorvastatin-ether-glucuronide -G1 + 2 H2O -> atorvastatin-acid + 2 D-glucuronate  (cytosol)
   Genes: 1005523.3.2035_56.peg or 1005523.3.2036_56.peg

47. atorvastatin-lactone-ether-glucuronide / G3 beta-glucuronidase
   atorvastatin-lactone-ether-glucuronide / G3 + H2O -> atorvastatin-lactone + D-glucuronate  (cytosol)
   Genes: 1005523.3.2035_56.peg or 1005523.3.2036_56.peg

48. Bis-(P-Hydroxy-Phenyl)-Pyridyl-2-Methane Glucuronide beta-glucuronidase
   Bis-(P-Hydroxy-Phenyl)-Pyridyl-2-Methane Glucuronide + H2O -> (Bis-(P-Hydroxyphenyl)-Pyridyl-2-Methane + D-glucuronate + H+  (cytosol)
   Genes: 1005523.3.2035_56.peg or 1005523.3.2036_56.peg

49. BILR M10 beta-glucuronidase
   BILR M10 + H2O -> BILR 355 + D-glucuronate + H+  (cytosol)
   Genes: 1005523.3.2035_56.peg or 1005523.3.2036_56.peg

50. BILR M12 beta-glucuronidase
   BILR M12 + H2O -> BILR M7 + D-glucuronate + H+  (cytosol)
   Genes: 1005523.3.2035_56.peg or 1005523.3.2036_56.peg

51. BILR M15 beta-glucuronidase
   BILR M15 + H2O -> BILR M14 + D-glucuronate + H+  (cytosol)
   Genes: 1005523.3.2035_56.peg or 1005523.3.2036_56.peg

52. BILR M16 beta-glucuronidase
   BILR M16 + H2O -> BILR 355 + D-glucuronate + H+  (cytosol)
   Genes: 1005523.3.2035_56.peg or 1005523.3.2036_56.peg

53. Bosentan Glucuronide beta-glucuronidase
   Bosentan Glucuronide + H2O -> Bosentan + D-glucuronate + H+  (cytosol)
   Genes: 1005523.3.2035_56.peg or 1005523.3.2036_56.peg

54. Benzoic Acid Glucuronide beta-glucuronidase
   Benzoic Acid Glucuronide + H2O -> benzoate + D-glucuronate + H+  (cytosol)
   Genes: 1005523.3.2035_56.peg or 1005523.3.2036_56.peg

55. Chloramphenicol Microbiota nitroreduction, periplasmatic
   Chloramphenicol [periplasm] + H+ [cytosol] + NADPH [cytosol] <-> H2O [cytosol] + NADP+ [cytosol] + Nitrosochloramphenicol [periplasm]

56. S-carboxy ibuprofen beta-glucuronidase
   S-carboxy ibuprofen glucuronide + H2O -> S-carboxy ibuprofen + D-glucuronate + H+  (cytosol)
   Genes: 1005523.3.2035_56.peg or 1005523.3.2036_56.peg

57. Carbamazepine Glucuronide beta-glucuronidase
   Carbamazepine Glucuronide + H2O -> Carbamazepine + D-glucuronate  (cytosol)
   Genes: 1005523.3.2035_56.peg or 1005523.3.2036_56.peg

58. Cytochrome Cbb3 oxidase (Ubiquinol), periplasmatic
   4 H+ [cytosol] + 0.5 O2 [cytosol] + Ubiquinol-8 [cytosol] -> H2O [cytosol] + 4 H+ [periplasm] + Ubiquinone-8 [cytosol]

59. CD6168 Glucuronide beta-glucuronidase
   CD6168 Glucuronide + H2O -> CD6168 + D-glucuronate + 2 H+  (cytosol)
   Genes: 1005523.3.2035_56.peg or 1005523.3.2036_56.peg

60. Chloramphenicol 3-Glucuronide beta-glucuronidase
   Chloramphenicol 3-Glucuronide + H2O -> Chloramphenicol + D-glucuronate  (cytosol)
   Genes: 1005523.3.2035_56.peg or 1005523.3.2036_56.peg

61. Carboxycelecoxib Glucuronide beta-glucuronidase
   Carboxycelecoxib Glucuronide + H2O -> Carboxycelecoxib + D-glucuronate + H+  (cytosol)
   Genes: 1005523.3.2035_56.peg or 1005523.3.2036_56.peg

62. Celecoxib Glucuronide beta-glucuronidase
   Celecoxib Glucuronide + H2O -> Celecoxib + D-glucuronate  (cytosol)
   Genes: 1005523.3.2035_56.peg or 1005523.3.2036_56.peg

63. Clopidogrel Acyl-Beta-D-Glucuronide beta-glucuronidase
   Clopidogrel Acyl-Beta-D-Glucuronide + H2O -> Clopidogrel Carboxylic Acid + D-glucuronate  (cytosol)
   Genes: 1005523.3.2035_56.peg or 1005523.3.2036_56.peg

64. cerivastatin-M1-glucuronide beta-glucuronidase
   cerivastatin-M1-glucuronide + H2O -> cerivastatin-M1 + D-glucuronate  (cytosol)
   Genes: 1005523.3.2035_56.peg or 1005523.3.2036_56.peg

65. cerivastatin-M23-glucuronide beta-glucuronidase
   cerivastatin-M23-glucuronide + H2O -> cerivastatin-M23 + D-glucuronate  (cytosol)
   Genes: 1005523.3.2035_56.peg or 1005523.3.2036_56.peg

66. Clonazepam Microbiota nitroreduction, periplasmatic
   Clonazepam [periplasm] + 3 H+ [cytosol] + 3 NADPH [cytosol] <-> 7-Aminoclonazepam [periplasm] + 2 H2O [cytosol] + 3 NADP+ [cytosol]

67. Deaminated Amiodarone Glucuronide (M14) beta-glucuronidase
   Deaminated Amiodarone Glucuronide (M14) + H2O -> Deaminated Amiodarone (M5) + D-glucuronate  (cytosol)
   Genes: 1005523.3.2035_56.peg or 1005523.3.2036_56.peg

68. Diclofenac Acyl Glucuronide beta-glucuronidase
   Diclofenac Acyl Glucuronide + H2O -> Diclofenac + D-glucuronate + H+  (cytosol)
   Genes: 1005523.3.2035_56.peg or 1005523.3.2036_56.peg

69. Di-N-Desethylamiodarone Glucuronide Conjugate (DDEA_Glc) beta-glucuronidase
   Di-N-Desethylamiodarone Glucuronide Conjugate (DDEA_Glc) + H2O -> Di-N-Desethylamiodarone (DDEA) + D-glucuronate  (cytosol)
   Genes: 1005523.3.2035_56.peg or 1005523.3.2036_56.peg

70. Desmethylastemozole Glucuronide beta-glucuronidase
   Desmethylastemozole Glucuronide + H2O -> Desmethylastemizole + D-glucuronate  (cytosol)
   Genes: 1005523.3.2035_56.peg or 1005523.3.2036_56.peg

71. Digoxin 16-Glucuronide beta-glucuronidase
   Digoxin 16-Glucuronide + H2O -> Digoxin + D-glucuronate + H+  (cytosol)
   Genes: 1005523.3.2035_56.peg or 1005523.3.2036_56.peg

72. Deleobuvir Glucuronide beta-glucuronidase
   Deleobuvir Glucuronide + H2O -> Deleobuvir + D-glucuronate + 2 H+  (cytosol)
   Genes: 1005523.3.2035_56.peg or 1005523.3.2036_56.peg

73. Donepezil Metabolite M11 beta-glucuronidase
   Donepezil Metabolite M11 + H2O -> 6-O-Desmethyldonepezil + D-glucuronate  (cytosol)
   Genes: 1005523.3.2035_56.peg or 1005523.3.2036_56.peg

74. Donepezil Metabolite M12 beta-glucuronidase
   Donepezil Metabolite M12 + H2O -> 5-O-Desmethyl Donepezil + D-glucuronate  (cytosol)
   Genes: 1005523.3.2035_56.peg or 1005523.3.2036_56.peg

75. Donepezil Metabolite M13 beta-glucuronidase
   Donepezil Metabolite M13 + H2O -> Donepezil Metabolite M9 + D-glucuronate  (cytosol)
   Genes: 1005523.3.2035_56.peg or 1005523.3.2036_56.peg

76. Donepezil Metabolite M14 beta-glucuronidase
   Donepezil Metabolite M14 + H2O -> Donepezil Metabolite M9 + D-glucuronate  (cytosol)
   Genes: 1005523.3.2035_56.peg or 1005523.3.2036_56.peg

77. Etravarine Dihydroxylated Glucuronide beta-glucuronidase
   Etravarine Dihydroxylated Glucuronide + H2O -> Etravarine Dihydroxylated (M4, M5, M6) + D-glucuronate + H+  (cytosol)
   Genes: 1005523.3.2035_56.peg or 1005523.3.2036_56.peg

78. Dihydroxyvoriconazole Glucuronide beta-glucuronidase
   Dihydroxyvoriconazole Glucuronide + H2O -> Dihydroxyvoriconazole + D-glucuronate + H+  (cytosol)
   Genes: 1005523.3.2035_56.peg or 1005523.3.2036_56.peg

79. Dextrorphan O-Glucuronide beta-glucuronidase
   Dextrorphan O-Glucuronide + H2O -> Dextrorphan + D-glucuronate + H+  (cytosol)
   Genes: 1005523.3.2035_56.peg or 1005523.3.2036_56.peg

80. Efavirenz Glucuronide beta-glucuronidase
   Efavirenz Glucuronide + H2O -> Efavirenz + D-glucuronate + H+  (cytosol)
   Genes: 1005523.3.2035_56.peg or 1005523.3.2036_56.peg

81. Eltrombopag Glucuronide (M2) beta-glucuronidase
   Eltrombopag Glucuronide (M2) + H2O -> Eltrombopag + D-glucuronate + H+  (cytosol)
   Genes: 1005523.3.2035_56.peg or 1005523.3.2036_56.peg

82. Eltrombopag M4 (Glucuronide Conjugate) beta-glucuronidase
   Eltrombopag M4 (Glucuronide Conjugate) + H2O -> D-glucuronate + H+ + Sb_Y (Intermediate Of M4)  (cytosol)
   Genes: 1005523.3.2035_56.peg or 1005523.3.2036_56.peg

83. Estradiol-17-glucuronide beta-glucuronidase
   17beta-estradiol 3-glucosiduronic acid + H2O -> Estradiol c + D-glucuronate + H+  (cytosol)
   Genes: 1005523.3.2035_56.peg or 1005523.3.2036_56.peg

84. Estriol-16-glucuronide beta-glucuronidase
   16-Glucuronide-estriol + H2O -> Estriol c + D-glucuronate + H+  (cytosol)
   Genes: 1005523.3.2035_56.peg or 1005523.3.2036_56.peg

85. Estrone-3-glucuronide beta-glucuronidase
   estrone 3-glucosiduronic acid + H2O -> Estrone cytosol + D-glucuronate + H+  (cytosol)
   Genes: 1005523.3.2035_56.peg or 1005523.3.2036_56.peg

86. Ezetimibe Glucuronide beta-glucuronidase
   Ezetimibe Glucuronide + H2O -> Ezetimibe + D-glucuronate  (cytosol)
   Genes: 1005523.3.2035_56.peg or 1005523.3.2036_56.peg

87. Cytosine Deaminase (5-Fluorocytosine)
   5-Fluorocytosine + H2O + H+ -> 5-Fluorouracil + Ammonium  (cytosol)
   Genes: 1005523.3.356.peg

88. Cytosine Deaminase (5-Fluorocytosine), periplasmatic
   5-Fluorocytosine + H2O + H+ -> 5-Fluorouracil + Ammonium  (periplasm)

89. fluvstatin-glucuronide beta-glucuronidase
   fluvstatin-glucuronide + H2O -> fluvastatin + D-glucuronate  (cytosol)
   Genes: 1005523.3.2035_56.peg or 1005523.3.2036_56.peg

90. des-isopropyl-dihydro-fluvastatin-tetranor-glucuronide beta-glucuronidase
   des-isopropyl-dihydro-fluvastatin-tetranor-glucuronide + H2O -> des-isopropyl-dihydro-fluvastatin-tetranor + D-glucuronate  (cytosol)
   Genes: 1005523.3.2035_56.peg or 1005523.3.2036_56.peg

91. Galantamine Glucuronide beta-glucuronidase
   Galantamine Glucuronide + H2O -> D-glucuronate + Galantamine  (cytosol)
   Genes: 1005523.3.2035_56.peg or 1005523.3.2036_56.peg

92. Gemfibrozil 1-O-Beta-Glucuronide beta-glucuronidase
   Gemfibrozil 1-O-Beta-Glucuronide + H2O -> D-glucuronate + Gemfibrozil + H+  (cytosol)
   Genes: 1005523.3.2035_56.peg or 1005523.3.2036_56.peg

93. M3 Glucuronide beta-glucuronidase
   M3 Glucuronide + H2O -> D-glucuronate + Gemfibrozil M3 (Benzoic Acid Metabolite) + H+  (cytosol)
   Genes: 1005523.3.2035_56.peg or 1005523.3.2036_56.peg

94. M2 Glucuronide beta-glucuronidase
   M2 Glucuronide + H2O -> D-glucuronate + Gemfibrozil M2 (Benzyl Alcohol Metabolite) + H+  (cytosol)
   Genes: 1005523.3.2035_56.peg or 1005523.3.2036_56.peg

95. M1 Glucuronide beta-glucuronidase
   M1 Glucuronide + H2O -> D-glucuronate + Gemfibrozil M1 (4-Ring Hydroxylated Metabolite) + H+  (cytosol)
   Genes: 1005523.3.2035_56.peg or 1005523.3.2036_56.peg

96. glucuronide-thiomethyl-acetaminophen conjugate beta-glucuronidase
   glucuronide-thiomethyl-acetaminophen conjugate + H2O -> D-glucuronate + thiomethyl-conjugate-acetaminophen  (cytosol)
   Genes: 1005523.3.2035_56.peg or 1005523.3.2036_56.peg

97. H+/K+ Gastric/Non-Gastric P-ATPase And ABC ATPase, periplasmatic, EC 3.6.3.10, 3.6.3.12
   ATP [cytosol] + H2O [cytosol] + potassium [periplasm] -> ADP [cytosol] + H+ [periplasm] + potassium [cytosol] + phosphate [cytosol]

98. Hesperetin 3 7-Diglucuronide beta-glucuronidase
   H2O + Hesperetin 3,7-Diglucuronide -> D-glucuronate + Hesperetin 7-O-Glucuronide (Aglycone Of Hesperidin)  (cytosol)
   Genes: 1005523.3.2035_56.peg or 1005523.3.2036_56.peg

99. Hesperetin 7-O-Glucuronide (Aglycone Of Hesperidin) beta-glucuronidase
   H2O + Hesperetin 7-O-Glucuronide (Aglycone Of Hesperidin) -> D-glucuronate + Hesperetin  (cytosol)
   Genes: 1005523.3.2035_56.peg or 1005523.3.2036_56.peg

100. Hesperetin 3 7-Diglucuronide beta-glucuronidase
   H2O + Hesperetin 3,7-Diglucuronide -> D-glucuronate + Hesperetin 3-O-Glucuronide (Aglycone Of Hesperidin)  (cytosol)
   Genes: 1005523.3.2035_56.peg or 1005523.3.2036_56.peg

101. Hesperetin 3-O-Glucuronide (Aglycone Of Hesperidin) beta-glucuronidase
   H2O + Hesperetin 3-O-Glucuronide (Aglycone Of Hesperidin) -> D-glucuronate + Hesperetin  (cytosol)
   Genes: 1005523.3.2035_56.peg or 1005523.3.2036_56.peg

102. Hesperetin 3-O-Glucuronide 7-Sulfate beta-glucuronidase
   H2O + Hesperetin 3-O-Glucuronide 7-Sulfate -> D-glucuronate + H+ + Hesperetin 7-O-Sulfate  (cytosol)
   Genes: 1005523.3.2035_56.peg or 1005523.3.2036_56.peg

103. Hesperetin 7-O-Glucuronide 3-Sulfate beta-glucuronidase
   H2O + Hesperetin 7-O-Glucuronide 3-Sulfate -> D-glucuronate + H+ + Hesperetin 3-O-Sulfate  (cytosol)
   Genes: 1005523.3.2035_56.peg or 1005523.3.2036_56.peg

104. ibuprofen acyl glucuronide beta-glucuronidase
   H2O + ibuprofen acyl glucuronide -> D-glucuronate + H+ + ibuprofen-S  (cytosol)
   Genes: 1005523.3.2035_56.peg or 1005523.3.2036_56.peg

105. Indomethacin Glucuronide beta-glucuronidase
   H2O + Indomethacin Glucuronide -> D-glucuronate + H+ + Indomethacin  (cytosol)
   Genes: 1005523.3.2035_56.peg or 1005523.3.2036_56.peg

106. Indanyl Glucuronide M1 beta-glucuronidase
   H2O + Indanyl Glucuronide M1 -> D-glucuronate + H+ + Indinavir  (cytosol)
   Genes: 1005523.3.2035_56.peg or 1005523.3.2036_56.peg

107. 5-aminosalicylic acid acetylation
   Acetyl-CoA + Isoniazid <-> N-Acetylisoniazid + CoA  (cytosol)
   Genes: 1005523.3.1852_48.peg

108. Isosorbide 5-Mononitrate 2-Beta-D-Glucuronide beta-glucuronidase
   H2O + Isosorbide 5-Mononitrate 2-Beta-D-Glucuronide -> D-glucuronate + Isosorbide 5-Mononitrate  (cytosol)
   Genes: 1005523.3.2035_56.peg or 1005523.3.2036_56.peg

109. Ketoprofen Glucuronide beta-glucuronidase
   H2O + Ketoprofen Glucuronide -> D-glucuronate + H+ + Ketoprofen (2-(3-Benzoylphenyl)Propionic Acid)  (cytosol)
   Genes: 1005523.3.2035_56.peg or 1005523.3.2036_56.peg

110. Losartan-N1-glucuronide beta-glucuronidase
   H2O + Losartan-N1-glucuronide -> D-glucuronate + H+ + Losartan  (cytosol)
   Genes: 1005523.3.2035_56.peg or 1005523.3.2036_56.peg

111. Losartan-M4 (glucuronide derivative) beta-glucuronidase
   H2O + Losartan-M4 (glucuronide derivative) -> D-glucuronate + H+ + Losartan-E3174/ losartan-M6  (cytosol)
   Genes: 1005523.3.2035_56.peg or 1005523.3.2036_56.peg

112. Losartan-N2-glucuronide / Losartan-M7 beta-glucuronidase
   H2O + Losartan-N2-glucuronide / Losartan-M7 -> D-glucuronate + H+ + Losartan  (cytosol)
   Genes: 1005523.3.2035_56.peg or 1005523.3.2036_56.peg

113. Midazolam-glucuronide beta-glucuronidase
   H2O + Midazolam-Glucuronide -> D-glucuronate + H+ + Midazolam  (cytosol)
   Genes: 1005523.3.2035_56.peg or 1005523.3.2036_56.peg

114. Midazolam Glucuronide beta-glucuronidase
   H2O + Midazolam Glucuronide -> D-glucuronate + Midazolam  (cytosol)
   Genes: 1005523.3.2035_56.peg or 1005523.3.2036_56.peg

115. Misonidazole Glucuronide beta-glucuronidase
   H2O + Misonidazole Glucuronide -> D-glucuronate + Misonidazole  (cytosol)
   Genes: 1005523.3.2035_56.peg or 1005523.3.2036_56.peg

116. Morphine 3-Glucuronide beta-glucuronidase
   H2O + Morphine 3-Glucuronide -> D-glucuronate + H+ + Morphine  (cytosol)
   Genes: 1005523.3.2035_56.peg or 1005523.3.2036_56.peg

117. Morphine 6-Glucuronide beta-glucuronidase
   H2O + Morphine 6-Glucuronide -> D-glucuronate + H+ + Morphine  (cytosol)
   Genes: 1005523.3.2035_56.peg or 1005523.3.2036_56.peg

118. Metronidazole Beta-D-Glucuronide beta-glucuronidase
   H2O + Metronidazole Beta-D-Glucuronide -> D-glucuronate + Metronidazole  (cytosol)
   Genes: 1005523.3.2035_56.peg or 1005523.3.2036_56.peg

119. Nisoldipine (M5) Glucuronide beta-glucuronidase
   H2O + Nisoldipine (M5) Glucuronide -> D-glucuronate + H+ + Nisoldipine (M5)  (cytosol)
   Genes: 1005523.3.2035_56.peg or 1005523.3.2036_56.peg

120. Norverapamil Glucuronide beta-glucuronidase
   H2O + H+ + Norverapamil Glucuronide -> D-glucuronate + Norverapamil  (cytosol)
   Genes: 1005523.3.2035_56.peg or 1005523.3.2036_56.peg

121. beta-glucuronidase reaction product export Norverapamil, periplasmatic
   Norverapamil [cytosol] -> Norverapamil [periplasm]

122. Nitrazepam Microbiota nitroreduction, periplasmatic
   3 H+ [periplasm] + 3 NADPH [cytosol] + Nitrazepam, Benzalin, Neozepam [periplasm] <-> 7-Amino Nitrozepam [periplasm] + 2 H2O [periplasm] + 3 NADP+ [cytosol]

123. N-Hydroxylated Phenacetin Glucuronide beta-glucuronidase
   N-Hydroxylated Phenacetin Glucuronide + H2O -> N-Hydroxylated Phenacetin + D-glucuronate  (cytosol)
   Genes: 1005523.3.2035_56.peg or 1005523.3.2036_56.peg

124. O-Desmethylepigalantamine Glucuronide beta-glucuronidase
   H2O + O-Desmethylepigalantamine Glucuronide -> D-glucuronate + O-Desmethylepigalantamine  (cytosol)
   Genes: 1005523.3.2035_56.peg or 1005523.3.2036_56.peg

125. O-Desmethylgalantamine Glucuronide beta-glucuronidase
   H2O + O-Desmethylgalantamine Glucuronide -> D-glucuronate + O-Desmethylgalantamine  (cytosol)
   Genes: 1005523.3.2035_56.peg or 1005523.3.2036_56.peg

126. Etravarine Monohydroxylated Glucuronide (M7) beta-glucuronidase
   H2O + Etravarine Monohydroxylated Glucuronide (M7) -> D-glucuronate + H+ + Etravarine Monohydroxylated (M1, M2, M3)  (cytosol)
   Genes: 1005523.3.2035_56.peg or 1005523.3.2036_56.peg

127. Phenobarbital O-Glucuronide beta-glucuronidase
   H2O + Phenobarbital O-Glucuronide -> D-glucuronate + P-Hydroxyphenobarbital  (cytosol)
   Genes: 1005523.3.2035_56.peg or 1005523.3.2036_56.peg

128. 3-(3-Hydroxyphenyl)Propionate Glucuronide beta-glucuronidase
   H2O + 3-(3-Hydroxyphenyl)Propionate Glucuronide -> D-glucuronate + p-hydroxyphenylpropionic acid  (cytosol)
   Genes: 1005523.3.2035_56.peg or 1005523.3.2036_56.peg

129. Phenacetin Glucuronide beta-glucuronidase
   H2O + Phenacetin Glucuronide -> N-Hydroxylated Phenacetin + D-glucuronate  (cytosol)
   Genes: 1005523.3.2035_56.peg or 1005523.3.2036_56.peg

130. Probenecid Acyl Beta-D-Glucuronide beta-glucuronidase
   H2O + Probenecid Acyl Beta-D-Glucuronide -> D-glucuronate + H+ + Probenecid  (cytosol)
   Genes: 1005523.3.2035_56.peg or 1005523.3.2036_56.peg

131. Prontosil Glucuronide beta-glucuronidase
   H2O + Prontosil Glucuronide -> D-glucuronate + Prontosil  (cytosol)
   Genes: 1005523.3.2035_56.peg or 1005523.3.2036_56.peg

132. Propranolol Glucuronide beta-glucuronidase
   H2O + Propranolol Glucuronide -> D-glucuronate + Propranolol  (cytosol)
   Genes: 1005523.3.2035_56.peg or 1005523.3.2036_56.peg

133. Paroxetine Mii Glucuronide beta-glucuronidase
   H2O + Paroxetine Mii Glucuronide -> D-glucuronate + H+ + Paroxetine Mii  (cytosol)
   Genes: 1005523.3.2035_56.peg or 1005523.3.2036_56.peg

134. Paroxetine Mi Glucuronide beta-glucuronidase
   H2O + Paroxetine Mi Glucuronide -> D-glucuronate + H+ + Paroxetine Mi  (cytosol)
   Genes: 1005523.3.2035_56.peg or 1005523.3.2036_56.peg

135. pitavastatin-glucuronide beta-glucuronidase
   2 H2O + pitavastatin-glucuronide -> 2 D-glucuronate + 2 H+ + pitavastatin  (cytosol)
   Genes: 1005523.3.2035_56.peg or 1005523.3.2036_56.peg

136. pravastatin glucuronide beta-glucuronidase
   H2O + pravastatin glucuronide -> D-glucuronate + pravastatin  (cytosol)
   Genes: 1005523.3.2035_56.peg or 1005523.3.2036_56.peg

137. Lactam N-Glucuronide Of R406 beta-glucuronidase
   H2O + Lactam N-Glucuronide Of R406 -> D-glucuronate + H+ + R406  (cytosol)
   Genes: 1005523.3.2035_56.peg or 1005523.3.2036_56.peg

138. Glucuronide R529 beta-glucuronidase
   H2O + Glucuronide R529 -> D-glucuronate + H+ + R529  (cytosol)
   Genes: 1005523.3.2035_56.peg or 1005523.3.2036_56.peg

139. Regorafenib-glucuronide beta-glucuronidase
   H2O + regorafenib-N-ß-glucuronide -> D-glucuronate + H+ + Regorafenib  (cytosol)
   Genes: 1005523.3.2035_56.peg or 1005523.3.2036_56.peg

140. Repaglinide Acyl-Beta-D-Glucuronide beta-glucuronidase
   H2O + Repaglinide Acyl-Beta-D-Glucuronide -> D-glucuronate + H+ + Repaglinide  (cytosol)
   Genes: 1005523.3.2035_56.peg or 1005523.3.2036_56.peg

141. SKF 104557 Carbamyl Glucuronide beta-glucuronidase
   H2O + SKF 104557 Carbamyl Glucuronide -> CO2 + D-glucuronate + H+ + SKF 104557 (N-Despropyl Ropinirole)  (cytosol)
   Genes: 1005523.3.2035_56.peg or 1005523.3.2036_56.peg

142. SKF 96990 Glucuronide beta-glucuronidase
   H2O + SKF 96990 Glucuronide -> D-glucuronate + SKF 96990  (cytosol)
   Genes: 1005523.3.2035_56.peg or 1005523.3.2036_56.peg

143. SKF 89124 Glucuronide beta-glucuronidase
   H2O + SKF 89124 Glucuronide -> D-glucuronate + Hydroxy Ropinirole  (cytosol)
   Genes: 1005523.3.2035_56.peg or 1005523.3.2036_56.peg

144. rosuvastatin-glucuronide beta-glucuronidase
   2 H2O + rosuvastatin-glucuronide -> 2 D-glucuronate + 2 H+ + rosuvastatin  (cytosol)
   Genes: 1005523.3.2035_56.peg or 1005523.3.2036_56.peg

145. R-6-Hydroxywarfarin Glucuronate beta-glucuronidase
   R-6-Hydroxywarfarin Glucuronate + H2O -> R-6-Hydroxywarfarin + D-glucuronate + 2 H+  (cytosol)
   Genes: 1005523.3.2035_56.peg or 1005523.3.2036_56.peg

146. R-7-Hydroxy Warfarin Glucuronate beta-glucuronidase
   R-7-Hydroxy Warfarin Glucuronate + H2O -> R-7-Hydroxywarfarin + D-glucuronate + 2 H+  (cytosol)
   Genes: 1005523.3.2035_56.peg or 1005523.3.2036_56.peg

147. R-8-Hydroxywarfarin Glucuronate beta-glucuronidase
   R-8-Hydroxywarfarin Glucuronate + H2O -> R-8-Hydroxywarfarin + D-glucuronate + 2 H+  (cytosol)
   Genes: 1005523.3.2035_56.peg or 1005523.3.2036_56.peg

148. SCH 488128 beta-glucuronidase
   H2O + SCH 488128 -> Ezetimibe + D-glucuronate  (cytosol)
   Genes: 1005523.3.2035_56.peg or 1005523.3.2036_56.peg

149. SCH 57871 Glucuronide beta-glucuronidase
   H2O + SCH 57871 Glucuronide -> D-glucuronate + SCH 57871  (cytosol)
   Genes: 1005523.3.2035_56.peg or 1005523.3.2036_56.peg

150. Selenate reductase (2-demethylmenaquinone), periplasmatic
   2-Demethylmenaquinol 8 [cytosol] + selenate [periplasm] -> 2-Demethylmenaquinone 8 [cytosol] + H2O [periplasm] + selenite [periplasm]

151. Selenate reductase (Menaquinol), periplasmatic
   Menaquinol 8 [cytosol] + selenate [periplasm] -> H2O [periplasm] + Menaquinone 8 [cytosol] + selenite [periplasm]

152. Nw 1689 Acyl Glucuronide beta-glucuronidase
   H2O + Nw 1689 Acyl Glucuronide -> D-glucuronate + H+ + Nw 1689 (N-Dealkylated Safinamide)  (cytosol)
   Genes: 1005523.3.2035_56.peg or 1005523.3.2036_56.peg

153. Sulfathiazole Glucuronide beta-glucuronidase
   H2O + Sulfathiazole Glucuronide -> D-glucuronate + Sulfathiazole  (cytosol)
   Genes: 1005523.3.2035_56.peg or 1005523.3.2036_56.peg

154. simvastatin-acyl-glucuronide beta-glucuronidase
   H2O + simvastatin-acyl-glucuronide -> D-glucuronate + H+ + simvastatin dihydroxy acid form  (cytosol)
   Genes: 1005523.3.2035_56.peg or 1005523.3.2036_56.peg

155. 2-Sulfamoylacetylphenol Glucuronide beta-glucuronidase
   H2O + 2-Sulfamoylacetylphenol Glucuronide -> D-glucuronate + H+ + 2-Sulfamoylacetylphenol  (cytosol)
   Genes: 1005523.3.2035_56.peg or 1005523.3.2036_56.peg

156. SN38 glucuronide beta-glucuronidase
   H2O + SN38 glucuronide -> D-glucuronate + H+ + SN-38  (cytosol)
   Genes: 1005523.3.2035_56.peg or 1005523.3.2036_56.peg

157. Sulfinpyrazone Glucuronide beta-glucuronidase
   H2O + Sulfinpyrazone Glucuronide -> D-glucuronate + Sulfinpyrazone  (cytosol)
   Genes: 1005523.3.2035_56.peg or 1005523.3.2036_56.peg

158. Sulfinpyrazone Sulfone Glucuronide beta-glucuronidase
   H2O + Sulfinpyrazone Sulfone Glucuronide -> D-glucuronate + Sulfinpyrazone Sulfone  (cytosol)
   Genes: 1005523.3.2035_56.peg or 1005523.3.2036_56.peg

159. Sitagliptin M3 (Ether Glucuronide Conjugate Of A Hydroxylated Derivative) beta-glucuronidase
   H2O + Sitagliptin M3 (Ether Glucuronide Conjugate Of A Hydroxylated Derivative) -> D-glucuronate + Sitagliptin  (cytosol)
   Genes: 1005523.3.2035_56.peg or 1005523.3.2036_56.peg

160. Sitagliptin M4 (N-Carbomyl Glucuronide Conjugate) beta-glucuronidase
   H2O + H+ + Sitagliptin M4 (N-Carbomyl Glucuronide Conjugate) -> CO2 + D-glucuronate + Sitagliptin  (cytosol)
   Genes: 1005523.3.2035_56.peg or 1005523.3.2036_56.peg

161. S-4-Hydroxywarfarin Glucuronate beta-glucuronidase
   S-4-Hydroxywarfarin Glucuronate + H2O -> S-4-Hydroxywarfarin + D-glucuronate + 2 H+  (cytosol)
   Genes: 1005523.3.2035_56.peg or 1005523.3.2036_56.peg

162. S-6-Hydroxywarfarin Glucuronate beta-glucuronidase
   S-6-Hydroxywarfarin Glucuronate + H2O -> S-6-Hydroxywarfarin + D-glucuronate + 2 H+  (cytosol)
   Genes: 1005523.3.2035_56.peg or 1005523.3.2036_56.peg

163. N-(2-Methyl-3-Chlorophenyl)-Anthranilic Acid beta-glucuronidase
   H2O + N-(2-Methyl-3-Chlorophenyl)-Anthranilic Acid -> D-glucuronate + H+ + Tolfenamic Acid  (cytosol)
   Genes: 1005523.3.2035_56.peg or 1005523.3.2036_56.peg

164. Troglitazone Glucuronide beta-glucuronidase
   H2O + Troglitazone Glucuronide -> D-glucuronate + Troglitazone  (cytosol)
   Genes: 1005523.3.2035_56.peg or 1005523.3.2036_56.peg

165. NAD(P) transhydrogenase, periplasmatic, EC 1.6.1.1
   2 H+ [periplasm] + NADH [cytosol] + NADP+ [cytosol] -> 2 H+ [cytosol] + NAD+ [cytosol] + NADPH [cytosol]

166. N-(2-Hydroxymethyl-3-Chlorophenyl)-Anthranilic Acid beta-glucuronidase
   H2O + N-(2-Hydroxymethyl-3-Chlorophenyl)-Anthranilic Acid -> D-glucuronate + H+ + Tolfenamic Acid 2  (cytosol)
   Genes: 1005523.3.2035_56.peg or 1005523.3.2036_56.peg

167. N-(2-Hydroxymethyl-3-Chloro-4-Hydroxyphenyl)-Anthranilic Acid beta-glucuronidase
   H2O + N-(2-Hydroxymethyl-3-Chloro-4-Hydroxyphenyl)-Anthranilic Acid -> D-glucuronate + H+ + Tolfenamic Acid 2A  (cytosol)
   Genes: 1005523.3.2035_56.peg or 1005523.3.2036_56.peg

168. N-(2-Formyl-3-Chlorophenyl) Anthranilic Acid beta-glucuronidase
   H2O + N-(2-Formyl-3-Chlorophenyl) Anthranilic Acid -> D-glucuronate + H+ + Tolfenamic Acid 3  (cytosol)
   Genes: 1005523.3.2035_56.peg or 1005523.3.2036_56.peg

169. Tolfenamic Acid M4A beta-glucuronidase
   H2O + Tolfenamic Acid M4A -> D-glucuronate + H+ + Tolfenamic Acid 1A  (cytosol)
   Genes: 1005523.3.2035_56.peg or 1005523.3.2036_56.peg

170. N-(2-Methyl-3- Chloro-4-Hydroxyphenyl)-Anthranilic Acid beta-glucuronidase
   H2O + N-(2-Methyl-3- Chloro-4-Hydroxyphenyl)-Anthranilic Acid -> D-glucuronate + H+ + Tolfenamic Acid 1A  (cytosol)
   Genes: 1005523.3.2035_56.peg or 1005523.3.2036_56.peg

171. Tolfenamic Acid M5A beta-glucuronidase
   H2O + Tolfenamic Acid M5A -> D-glucuronate + Tolfenamic Acid 1B  (cytosol)
   Genes: 1005523.3.2035_56.peg or 1005523.3.2036_56.peg

172. Tolfenamic Acid M5B beta-glucuronidase
   H2O + Tolfenamic Acid M5B -> D-glucuronate + N-(2-Methyl-3-Chloro-5-Hydroxyphenyl)-Anthranilic Acid  (cytosol)
   Genes: 1005523.3.2035_56.peg or 1005523.3.2036_56.peg

173. N-(2-Methyl-3-Chloro-5-Hydroxyphenyl)-Anthranilic Acid beta-glucuronidase
   H2O + N-(2-Methyl-3-Chloro-5-Hydroxyphenyl)-Anthranilic Acid -> D-glucuronate + H+ + Tolfenamic Acid 1B  (cytosol)
   Genes: 1005523.3.2035_56.peg or 1005523.3.2036_56.peg

174. N-(2-Carboxy-3-Chlorophenyl)-Anthranilic Acid beta-glucuronidase
   H2O + N-(2-Carboxy-3-Chlorophenyl)-Anthranilic Acid -> D-glucuronate + H+ + Tolfenamic Acid 4  (cytosol)
   Genes: 1005523.3.2035_56.peg or 1005523.3.2036_56.peg

175. N-(2-Methyl-3-Chloro-4-Metoxyphenyl)-Anthranilic Acid beta-glucuronidase
   H2O + N-(2-Methyl-3-Chloro-4-Metoxyphenyl)-Anthranilic Acid -> D-glucuronate + H+ + Tolfenamic Acid 1X  (cytosol)
   Genes: 1005523.3.2035_56.peg or 1005523.3.2036_56.peg

176. Telmisartan Glucuronide beta-glucuronidase
   H2O + Telmisartan Glucuronide -> D-glucuronate + H+ + Telmisartan  (cytosol)
   Genes: 1005523.3.2035_56.peg or 1005523.3.2036_56.peg

177. Tolcapone N-Acetyl Amino Glucuronide beta-glucuronidase
   H2O + Tolcapone N-Acetyl Amino Glucuronide -> D-glucuronate + Tolcapone N-Acetyl Amino Metabolite  (cytosol)
   Genes: 1005523.3.2035_56.peg or 1005523.3.2036_56.peg

178. Tolcapone Amine Glucuronide beta-glucuronidase
   H2O + Tolcapone Amine Glucuronide -> D-glucuronate + Tolcapone Amine Derivative  (cytosol)
   Genes: 1005523.3.2035_56.peg or 1005523.3.2036_56.peg

179. Tolcapone 3-Beta-D-Glucuronide beta-glucuronidase
   H2O + Tolcapone 3-Beta-D-Glucuronide -> D-glucuronate + Tolcapone  (cytosol)
   Genes: 1005523.3.2035_56.peg or 1005523.3.2036_56.peg

180. Tempol 1-O-Glucuronide And 4-O-Glucoside beta-glucuronidase
   H2O + Tempol 1-O-Glucuronide And 4-O-Glucoside -> D-glucuronate + H+ + Tempol 4-O-Glucoside  (cytosol)
   Genes: 1005523.3.2035_56.peg or 1005523.3.2036_56.peg

181. Tempol 4-O-Glucuronide beta-glucuronidase
   H2O + Tempol 4-O-Glucuronide -> D-glucuronate + H+ + Tempol Hydroxylamine  (cytosol)
   Genes: 1005523.3.2035_56.peg or 1005523.3.2036_56.peg

182. thiomethyl-sulphoxide-acetaminophen-glucuronide beta-glucuronidase
   H2O + thiomethyl-sulphoxide-acetaminophen-glucuronide -> D-glucuronate + thiomethyl-sulphoxide-conjugate-acetaminophen  (cytosol)
   Genes: 1005523.3.2035_56.peg or 1005523.3.2036_56.peg

183. Eltrombopag M3 (Glucuronide Conjugate) beta-glucuronidase
   2 S-Adenosyl-L-homocysteine + Eltrombopag M3 (Glucuronide Conjugate) + 4 H+ + 2 NADH -> 2 S-Adenosyl-L-methionine + D-glucuronate + 2 NAD+ + Sb-611855 (Intermediate Of M3)  (cytosol)
   Genes: 1005523.3.2035_56.peg or 1005523.3.2036_56.peg

184. glucuronide-conjugate of 3-methoxy-acetaminophen beta-glucuronidase
   S-Adenosyl-L-methionine + glucuronide-conjugate of 3-methoxy-acetaminophen + H2O -> 3-methoxy-acetaminophen + S-Adenosyl-L-homocysteine + D-glucuronate + H+  (cytosol)
   Genes: 1005523.3.2035_56.peg or 1005523.3.2036_56.peg

Genes: 1005523.3.2035_56.peg, 1005523.3.2036_56.peg, 1005523.3.1852_48.peg, 1005523.3.356.peg

Subsystem: Drug metabolism